De Novo Triacylglycerol Biosynthesis TG(18:1(11Z)/18:1(11Z)/20:3(8Z,11Z,14Z)) (SMP0033052, PW033954)

Organism: Homo sapiens
Category: Metabolic

Summary
A triglyceride (TG, triacylglycerol, TAG, or triacylglyceride) is an ester derived from glycerol and three fatty acids. Triglycerides are the main constituents of body fat in humans and other animals, as well as vegetable fat. They are also present in the blood to enable the bidirectional transference of adipose fat and blood glucose from the liver, and are a major component of human skin oils. (Wikipedia) De novo biosynthesis of triglycerides is also known as the phosphatidic acid pathway, and it is mainly associated with the liver and adipose tissue. All membrane-localized enzymes are coloured dark green in the image. First, dihydroxyacetone phosphate (or glycerone phosphate) from glycolysis is used by the cytosolic enzyme glycerol-3-phosphate dehydrogenase [NAD(+)] to synthesize sn-glycerol 3-phosphate. Second, the mitochondrial outer membrane enzyme glycerol-3-phosphate acyltransferase esterifies an acyl-group to the sn-1 position of sn-glycerol 3-phosphate to form 1-acyl-sn-glycerol 3-phosphate (lysophosphatidic acid or LPA). The next three steps are localized to the endoplasmic reticulum membrane. The enzyme 1-acyl-sn-glycerol-3-phosphate acyltransferase converts LPA into phosphatidic acid (1,2-diacyl-sn-glycerol 3-phosphate) by esterifying an acyl-group to the sn-2 position of the glycerol backbone. Next, magnesium-dependent phosphatidate phosphatase catalyzes the conversion of phosphatidic acid into diacylglycerol. Last, the enzyme diacylglycerol O-acyltransferase synthesizes triacylglycerol from diacylglycerol and a fatty acyl-CoA.

Reactions and transport
1. NADH + Dihydroxyacetone phosphate + Hydrogen Ion => NAD + Glycerol 3-phosphate; enzyme: Glycerol-3-phosphate dehydrogenase [NAD(+)], cytoplasmic (GPD1)
2. Glycerol 3-phosphate + cis-Vaccenoyl-CoA => Coenzyme A + LPA(18:1(11Z)/0:0); enzyme: Glycerol-3-phosphate acyltransferase 1, mitochondrial (GPAM)
3. LPA(18:1(11Z)/0:0) + cis-Vaccenoyl-CoA => Coenzyme A + PA(18:1(11Z)/18:1(11Z)); enzyme: 1-acyl-sn-glycerol-3-phosphate acyltransferase alpha (AGPAT1)
4. Water + PA(18:1(11Z)/18:1(11Z)) => Phosphate + DG(18:1(11Z)/18:1(11Z)/0:0); enzyme: Phosphatidate phosphatase LPIN1 (LPIN1)
5. Dihomo-gamma-Linolenoyl-CoA + DG(18:1(11Z)/18:1(11Z)/0:0) => Coenzyme A + TG(18:1(11Z)/18:1(11Z)/20:3(8Z,11Z,14Z)); enzyme: Diacylglycerol O-acyltransferase 1 (DGAT1)

Linked pathways
Glycolysis via Dihydroxyacetone phosphate

Proteins
Glycerol-3-phosphate acyltransferase 1, mitochondrial (GPAM, Q9HCL2); Glycerol-3-phosphate dehydrogenase [NAD(+)], cytoplasmic (GPD1, P21695); 1-acyl-sn-glycerol-3-phosphate acyltransferase alpha (AGPAT1, Q99943); Diacylglycerol O-acyltransferase 1 (DGAT1, O75907); Phosphatidate phosphatase LPIN1 (LPIN1, Q14693)

Metabolites
Coenzyme A; DG(18:1(11Z)/18:1(11Z)/0:0); Dihomo-gamma-Linolenoyl-CoA; Dihydroxyacetone phosphate; Glycerol 3-phosphate; Hydrogen Ion; LPA(18:1(11Z)/0:0); NAD; NADH; PA(18:1(11Z)/18:1(11Z)); Phosphate; TG(18:1(11Z)/18:1(11Z)/20:3(8Z,11Z,14Z)); Water; cis-Vaccenoyl-CoA

References
PMID 18238778, PMID 21873652, PMID 16214399, PMID 8944226, PMID 24549054, PMID 7772607, PMID 14702039, PMID 17974005